Bile acid metabolism in Bacteroides sp. 3_1_23
Subsystem of AGORA 1.03 Bacteroides sp. 3_1_23, a genome-scale metabolic model of Bacteroides sp. 3_1_23. It holds 4 reactions and 1 gene.

reaction | equation | compartment | EC | gene rule | PMID
Glycochenodeoxycholate hydrolysis by bile salt hydrolase (EC 3.5.1.24) | glycochenodeoxycholate + H2O -> chenodeoxycholate + Glycine + H+ | extracellular space | - | 457390.3.peg.3218 | -
Glycocholate hydrolysis by bile salt hydrolase (EC 3.5.1.24) | glycocholate + H2O -> Cholate + Glycine + H+ | extracellular space | - | 457390.3.peg.3218 | -
Taurochenodeoxycholate hydrolysis by bile salt hydrolase (EC 3.5.1.24, EC 3.5.1.74) | H2O + taurochenodeoxycholate -> chenodeoxycholate + H+ + Taurine | extracellular space | - | 457390.3.peg.3218 | -
Taurocholate hydrolysis by bile salt hydrolase (EC 3.5.1.24) | H2O + taurocholate -> Cholate + H+ + Taurine | extracellular space | - | 457390.3.peg.3218 | -